Brevibacterium_linens_Metacyc (JunGeng/Microbiota-D3): TCA cycle VII (acetate-producers)
Organism: Brevibacterium linens
9 reactions and 10 genes.

reaction | equation | compartment | EC | gene rule | PMID
FUMHYDR-RXN: fumarase;fumarate hydratase;fumarase C;fumarase A;fumarase B | (S)-malate <-> fumarate + H2O | system | 4.2.1.2 | WP_062861440.1 | -
MALATE-DEHYDROGENASE-ACCEPTOR-RXN: malate:quinone oxidoreductase | ETR-Quinones + (S)-malate -> ETR-Quinols + oxaloacetate | system | 1.1.5.4 | WP_039207885.1 | -
CITSYN-RXN: citrate synthase | acetyl-CoA + oxaloacetate + H2O -> citrate + CoA + H+ | system | 2.3.3.16, 2.3.3.1 | WP_039210573.1 or WP_062861260.1 | -
ACONITATEDEHYDR-RXN: citrate hydro-lyase;citrate dehydratase;citrate hydro-lyase (cis-aconitate-forming);aconitase;aconitate hydratase;Cytoplasmic aconitate hydratase | citrate <-> cis-aconitate + H2O | system | - | WP_062860973.1 or WP_062861796.1 | -
ACONITATEHYDR-RXN: D-threo-isocitrate hydro-lyase (cis-aconitate-forming);aconitate hydratase;aconitase | cis-aconitate + H2O <-> D-threo-isocitrate | system | - | WP_062860973.1 or WP_062861796.1 | -
ISOCITDEH-RXN: isocitrate dehydrogenase;NADP-dependent isocitrate dehydrogenase;NADP+-dependent isocitrate dehydrogenase | NADP+ + D-threo-isocitrate <-> 2-oxoglutarate + CO2 + NADPH | system | 1.1.1.42 | WP_062861510.1 | -
2OXOGLUTARATEDEH-RXN: 2-ketoglutarate dehydrogenase;dihydrolipoamide dehydrogenase;2-oxoglutarate dehydrogenase | 2-oxoglutarate + CoA + NAD+ -> CO2 + NADH + succinyl-CoA | system | - | WP_062861632.1 | -
RXN-8807: succinyl-CoA:CoA transferase;succinyl-CoA:acetate CoA-transferase;acetyl:succinate CoA-transferase | acetate + succinyl-CoA <-> acetyl-CoA + succinate | system | 2.8.3.18 | WP_062861396.1 | -
RXN-14971: succinate dehydrogenase (quinone) | ETR-Quinones + succinate -> ETR-Quinols + fumarate | system | 1.3.5.1 | WP_062862060.1 | -